1423763.3 (emmamglass/ProbioticsAndWomensHealth): Purine metabolism
Organism: Lactobacillus kalixensis DSM 16043
69 reactions and 81 genes.
The model file names no subsystems; reactions are grouped by the subsystem or pathway that their identifiers have in BiGG, VMH, KEGG or MetaCyc, so a group may be only a fragment of its pathway.
Gene identifiers with a prefix, such as lfs:HFV01_24045, appear to be sequence matches in KEGG and can belong to other species.

1. Adenylate Cyclase, Nucleus (rxn35429_c), EC 4.6.1.1
   ATP => cAMP + PPi + H+  (cytosol)
   Genes: lfs:HFV01_24045 or len:LEP3755_10520 or aba:Acid345_2395 or bof:FQV39_14950 or ter:Tery_3412

2. Adenosine 3',5'-Phosphate 5'-Nucleotidohydrolase, Nucleus (rxn35432_c), EC 3.1.4.17, 3.1.4.53
   H2O + cAMP => AMP + H+  (cytosol)
   Genes: mel:Metbo_0964 or eio:H9L01_08020 or fsy:FsymDg_3445

3. Guanylate Cyclase, Nucleus (rxn35443_c), EC 4.6.1.1, 4.6.1.2
   GTP => cGMP + PPi + H+  (cytosol)
   Genes: lfs:HFV01_24045 or len:LEP3755_10520 or aba:Acid345_2395 or bof:FQV39_14950 or ter:Tery_3412

4. Gtp Diphosphokinase (rxn33193_c), EC 2.7.6.5
   ATP + GTP <=> Guanosine 5'-triphosphate,3'-diphosphate + AMP + 2 H+  (cytosol)
   Genes: lac:LBA1432 or lai:LAC30SC_07970 or lamy:B1745_04915 or lamy:B1745_03210

5. Guanosine-5'-Triphosphate,3'-Diphosphate Pyrophosphatase (rxn33412_c), EC 3.6.1.11, 3.6.1.40
   H2O + Guanosine 5'-triphosphate,3'-diphosphate => Guanosine 3',5'-bis(diphosphate) + Phosphate + H+  (cytosol)
   Genes: lamy:B1745_07640 or lai:LAC30SC_05530 or tav:G4V39_10830

6. Guanosine-3',5'-bis(diphosphate) 3'-pyrophosphohydrolase (rxn33062_c), EC 3.1.7.2
   H2O + Guanosine 3',5'-bis(diphosphate) => PPi + GDP  (cytosol)
   Genes: lamy:B1745_03210

7. Adenylokinase (rxn27685_c), EC 2.7.4.3
   ATP + AMP + H+ <=> 2 ADP  (cytosol)
   Genes: lai:LAC30SC_01530

8. 3.6.4.9-RXN (rxn38233_c), EC 3.6.1.15, 3.6.1.3, 3.6.1.5
   H2O + ATP => ADP + Phosphate + H+  (cytosol)
   Genes: bvo:Pan97_47360 or gea:GARCT_00919 or chrz:CO230_01125 or aeb:C6I20_02770 or tbi:Tbis_2120 or saf:SULAZ_1426 or scx:AS200_14840 or lhr:R0052_11900 or ljo:LJ_1838

9. APS:ATP adenylyltransferase (rxn35431_c), EC 2.7.7.53
   APS + ATP => Sulfate + AppppA + H+  (cytosol)
   Genes: pfi:PFC_04760 or cbei:LF65_04590

10. P1,P4-Bis(5'-Adenosyl)-Tetraphosphate Adenylohydrolase (rxn00133_c), EC 3.6.1.17, 3.6.1.61
   H2O + AppppA <=> ATP + AMP + H+  (cytosol)
   Genes: lamy:B1745_02815 or lac:LBA0465

11. ADP:ATP adenylyltransferase (rxn35428_c), EC 2.7.7.53
   ATP + ADP => Phosphate + H+ + AppppA  (cytosol)
   Genes: pfi:PFC_04760 or cbei:LF65_04590

12. Sulfate Adenylyltransferase (rxn33490_c), EC 2.7.7.4
   PPi + APS => ATP + Sulfate  (cytosol)
   Genes: cpas:Clopa_4340 or aar:Acear_1950 or bsym:CIT39_26695 or rpc:RPC_4017 or brk:CWS35_01960 or rbc:BN938_2741 or bja:bll1475

13. Adenylylsulfate Kinase (rxn27688_c), EC 2.7.1.25
   ATP + APS <=> 3-phosphoadenylylsulfate + ADP + H+  (cytosol)
   Genes: cpas:Clopa_4340 or aar:Acear_1950 or bsym:CIT39_26695 or rpc:RPC_4017 or brk:CWS35_01960 or bja:bll1475

14. 5'-Nucleotidase (rxn31973_c), EC 3.1.3.5
   H2O + AMP => Adenosine + Phosphate  (cytosol)
   Genes: fpla:A4U99_16375 or bana:BARAN1_0251 or baci:B1NLA3E_18730 or ibu:IB211_02953c

15. N-Ribosyladenine Ribohydrolase (rxn37586_c), EC 3.2.2.1, 3.2.2.7
   H2O + Adenosine <=> Adenine + beta-D-Ribofuranose  (cytosol)
   Genes: lcr:LCRIS_00885 or ljo:LJ_0799

16. ADENPRIBOSYLTRAN-RXN (rxn38024_c), EC 2.4.2.7, 2.4.2.8
   PRPP + Adenine => PPi + AMP + H+  (cytosol)
   Genes: syf:Synpcc7942_2454 or lamy:B1745_05265 or lac:LBA1242 or lac:LBA0613

17. Inosinase (rxn37600_c), EC 3.2.2.1, 3.2.2.2
   H2O + Inosine <=> HYXN + beta-D-Ribofuranose  (cytosol)
   Genes: lcr:LCRIS_00885 or ljo:LJ_0799

18. Hypoxanthine Phosphoribosyltransferase (rxn32969_c), EC 2.4.2.8
   HYXN + PRPP => PPi + H+ + IMP  (cytosol)
   Genes: lamy:B1745_05265 or lac:LBA0613

19. 5'-AMP nucleotidase (rxn30907_c), EC 3.1.3.5, 3.1.3.99
   H2O + IMP <=> Inosine + Phosphate  (cytosol)
   Genes: fpla:A4U99_16375 or bana:BARAN1_0251 or baci:B1NLA3E_18730 or ibu:IB211_02953c

20. Adenosine Deaminase (rxn31942_c), EC 3.5.4.4
   H2O + H+ + Adenosine <=> NH3 + Inosine  (cytosol)
   Genes: lamy:B1745_03555

21. IMP dehydrogenase (rxn27944_c), EC 1.1.1.205
   H2O + NAD + IMP <=> NADH + H+ + XMP  (cytosol)
   Genes: shj:SHELI_v1c08190 or lhv:lhe_1873

22. Gmp Synthetase (rxn27919_c), EC 6.3.4.1, 6.3.5.2
   XMP + ATP + NH3 => PPi + AMP + 3 H+ + GMP  (cytosol)
   Genes: lpp:lpp2859 or ljo:LJ_0229 or caq:IM40_06665

23. Guanylate Kinase (rxn32176_c), EC 2.7.4.8
   GMP + ATP + H+ <=> ADP + GDP  (cytosol)
   Genes: lam:LA2_07445 or lamy:B1745_06415

24. 5'-AMP nucleotidase (rxn30908_c), EC 3.1.3.5
   H2O + GMP <=> Guanosine + Phosphate  (cytosol)
   Genes: fpla:A4U99_16375 or bana:BARAN1_0251 or baci:B1NLA3E_18730 or ibu:IB211_02953c

25. Guanosine ribohydrolase (rxn15229_c), EC 3.2.2.1
   H2O + Guanosine <=> Guanine + beta-D-Ribofuranose  (cytosol)
   Genes: lcr:LCRIS_00885 or ljo:LJ_0799

26. Diphosphate 5-Phospho-Alpha-D-Ribosyltransferase (rxn32386_c), EC 2.4.2.22, 2.4.2.7, 2.4.2.8
   Guanine + PRPP => PPi + H+ + GMP  (cytosol)
   Genes: lamy:B1745_01120 or syf:Synpcc7942_2454 or lamy:B1745_05265 or eat:EAT1b_1976 or lac:LBA1242 or lac:LBA0613

27. Inosine-5'-Phosphate:Nadp+ Oxidoreductase (Aminating) (rxn00837_c), EC 1.6.6.8, 1.7.1.7
   NADPH + 2 H+ + GMP => NADP + NH3 + IMP  (cytosol)
   Genes: lamy:B1745_06840

28. ADENYLOSUCCINATE-SYNTHASE-RXN (rxn27686_c), EC 6.3.4.4
   GTP + L-Aspartate + IMP => Phosphate + GDP + 2 H+ + Adenylosuccinate  (cytosol)
   Genes: lam:LA2_10360

29. 6-N-(1,2-dicarboxyethyl)AMP AMP-lyase (rxn27708_c), EC 4.3.2.2
   Adenylosuccinate <=> AMP + Fumarate  (cytosol)
   Genes: lor:AYI71_01515

30. 6-N-(1,2-Dicarboxyethyl)Amp Amp-Lyase (rxn35698_c), EC 4.3.2.2
   SAICAR <=> Fumarate + AICAR  (cytosol)
   Genes: lor:AYI71_01515

31. 10-Formyltetrahydrofolate:5'-phosphoribosyl-5-amino-4- (rxn27692_c), EC 2.1.2.3
   AICAR + 10-Formyltetrahydrofolate <=> FAICAR + Tetrahydrofolate  (cytosol)
   Genes: lhe:lhv_1526

32. IMP 1,2-hydrolase (decyclizing) (rxn30710_c), EC 2.1.2.3, 3.5.4.10
   FAICAR => IMP + H2O  (cytosol)
   Genes: lhe:lhv_1526

33. Guanine Deaminase (rxn33256_c), EC 3.5.4.3
   H2O + H+ + Guanine => NH3 + XAN  (cytosol)
   Genes: rru:Rru_A0650

34. Xmp:Pyrophosphate Phosphoribosyltransferase (rxn33365_c), EC 2.4.2.22, 2.4.2.8
   XAN + PRPP => PPi + H+ + XMP  (cytosol)
   Genes: lamy:B1745_01120 or lamy:B1745_05265 or eat:EAT1b_1976 or lac:LBA0613

35. GMP synthase (rxn38134_c), EC 6.3.5.2
   H2O + ATP + L-Glutamine + XMP => PPi + AMP + L-Glutamate + 3 H+ + GMP  (cytosol)
   Genes: lpp:lpp2859 or ljo:LJ_0229 or caq:IM40_06665

36. Xanthosine 5'-Phosphate Phosphohydrolase (rxn33762_c), EC 3.1.3.5
   H2O + XMP => Xanthosine + Phosphate  (cytosol)
   Genes: fpla:A4U99_16375 or bana:BARAN1_0251 or baci:B1NLA3E_18730 or ibu:IB211_02953c

37. RXN0-363 (rxn32246_c), EC 3.2.2.1, 3.2.2.8
   H2O + Xanthosine <=> D-Ribose + XAN  (cytosol)
   Genes: lcr:LCRIS_00885 or ljo:LJ_0799

38. P1,P4-Bis(5'-nucleosyl)-tetraphosphate nucleotidohydrolase (rxn02020_c), EC 3.6.1.17
   XppppX + H2O => XTP + H+ + XMP  (cytosol)
   Genes: lamy:B1745_02815 or lac:LBA0465

39. XTP pyrophosphohydrolase (rxn01962_c), EC 3.6.1.-, 3.6.1.19, 3.6.1.66
   XTP + H2O => PPi + 2 H+ + XMP  (cytosol)
   Genes: lamy:B1745_01880

40. Bis(5'-Nucleosyl)-Tetraphosphatase (Asymmetrical) (rxn32324_c), EC 3.6.1.17
   GppppG + H2O => GTP + H+ + GMP  (cytosol)
   Genes: lamy:B1745_02815 or lac:LBA0465

41. 1-(5'-Phosphoribosyl)-5-Amino-4-Imidazolecarboxamide:Pyrophosphate Phosphoribosyltransferase (rxn03039_c), EC 2.4.2.7
   5-Amino-4-imidazolecarboxyamide + PRPP => AICAR + PPi + H+  (cytosol)
   Genes: syf:Synpcc7942_2454 or lac:LBA1242

42. Glutamine Ribosylpyrophosphate 5-Phosphate Amidotransferase (rxn28100_c), EC 2.4.2.14
   H2O + L-Glutamine + PRPP => PPi + L-Glutamate + H+ + 5-Phosphoribosylamine  (cytosol)
   Genes: lhl:LBHH_0539

43. Phosphoribosylglycinamide Synthetase (rxn27916_c), EC 6.3.4.13
   5-Phosphoribosylamine + ATP + Glycine => GAR + ADP + Phosphate + H+  (cytosol)
   Genes: lhr:R0052_03290

44. 2',3'-Cyclic GMP 3'-nucleotidohydrolase (rxn19339_c), EC 3.1.4.16
   2',3'-Cyclic GMP + H2O <=> Gp + H+  (cytosol)
   Genes: lamy:B1745_03770

45. 3'-nucleotidase (GMP) (rxn17765_c), EC 3.1.3.6
   H2O + Gp => Phosphate + Guanosine  (cytosol)
   Genes: lamy:B1745_03770

46. 2',3'-Cyclic AMP 3'-nucleotidohydrolase (rxn19338_c), EC 3.1.4.16
   2',3'-Cyclic AMP + H2O <=> 3'-AMP + H+  (cytosol)
   Genes: lamy:B1745_03770

47. 3'-Adenosine monophosphate phosphohydrolase (rxn17763_c), EC 3.1.3.6
   H2O + 3'-AMP => Phosphate + Adenosine  (cytosol)
   Genes: lamy:B1745_03770

48. 2'-Deoxyguanosine 5'-diphosphate:oxidized-thioredoxin (rxn30429_c), EC 1.17.4.1
   GDP + trdrd <=> H2O + dGDP + trdox  (cytosol)
   Genes: lke:WANG_1311 or jpo:G7058_09485

49. Dgmp Phosphotransferase (rxn32939_c), EC 2.7.4.12, 2.7.4.8
   dGMP + ATP + H+ <=> ADP + dGDP  (cytosol)
   Genes: lam:LA2_07445 or lamy:B1745_06415

50. dATP:pyruvate O2-phosphotransferase (rxn35430_c), EC 2.7.1.40
   Phosphoenolpyruvate + H+ + dGDP <=> Pyruvate + dGTP  (cytosol)
   Genes: lac:LBA0957

51. GTP:pyruvate 2-O-phosphotransferase (rxn35442_c), EC 2.7.1.40
   GDP + Phosphoenolpyruvate + H+ <=> Pyruvate + GTP  (cytosol)
   Genes: lac:LBA0957

52. dATP:pyruvate 2-O-phosphotransferase (rxn35439_c), EC 2.7.1.40
   Phosphoenolpyruvate + H+ + dADP <=> Pyruvate + dATP  (cytosol)
   Genes: lac:LBA0957

53. dGTP triphosphohydrolase (rxn01352_c), EC 3.1.5.1
   dGTP + H2O <=> Deoxyguanosine + H+ + Triphosphate  (cytosol)
   Genes: mfol:DXT68_11950

54. 2'-Deoxyguanosine 5'-triphosphate diphosphohydrolase (rxn32974_c), EC 3.6.1.-, 3.6.1.19
   H2O + dGTP => PPi + 2 H+ + dGMP  (cytosol)
   Genes: lamy:B1745_01880

55. 2'-Deoxyguanosine 5'-monophosphate phosphohydrolase (rxn32378_c), EC 3.1.3.5
   H2O + dGMP => Deoxyguanosine + Phosphate  (cytosol)
   Genes: fpla:A4U99_16375 or bana:BARAN1_0251 or paef:R50345_09665 or baci:B1NLA3E_18730 or ibu:IB211_02953c

56. 2'-Deoxyadenosine 5'-diphosphate:oxidized-thioredoxin (rxn30428_c), EC 1.17.4.1
   ADP + trdrd <=> H2O + dADP + trdox  (cytosol)
   Genes: lke:WANG_1311 or jpo:G7058_09485

57. Atp:Damp Phosphotransferase (rxn32473_c), EC 2.7.4.11, 2.7.4.3
   dAMP + ATP + H+ <=> dADP + ADP  (cytosol)
   Genes: lai:LAC30SC_01530

58. 5-carboxyamino-1-(5-phospho-D-ribosyl)imidazole carboxymutase (rxn05115_c), EC 5.4.99.18
   5'-Phosphoribosyl-4-carboxy-5-aminoimidazole => 5-phosphoribosyl-5-carboxyaminoimidazole + H+  (cytosol)
   Genes: lhl:LBHH_0534

59. Phosphoribosylaminoimidazole-Succinocarboxamide Synthetase (rxn37546_c), EC 6.3.2.6
   ATP + L-Aspartate + 5'-Phosphoribosyl-4-carboxy-5-aminoimidazole => ADP + Phosphate + 2 H+ + SAICAR  (cytosol)
   Genes: lai:LAC30SC_08460

60. Adp-Ribose Pyrophosphatase (rxn28560_c), EC 3.6.1.-, 3.6.1.13, 3.6.1.21
   ADPribose + H2O => AMP + 2 H+ + ribose-5-phosphate  (cytosol)
   Genes: lamy:B1745_04035

61. Phosphoribosylformylglycinamidine Synthase (rxn32174_c), EC 6.3.5.3
   N-Formyl-GAR + H2O + ATP + L-Glutamine => ADP + Phosphate + L-Glutamate + H+ + 5'-Phosphoribosylformylglycinamidine  (cytosol)
   Genes: tnr:Thena_1233 or taci:TDSAC_1210

62. Phosphoribosylformylglycinamidine Cyclo-Ligase (rxn32851_c), EC 6.3.3.1
   5'-Phosphoribosylformylglycinamidine + ATP <=> AIR + ADP + Phosphate + H+  (cytosol)
   Genes: erm:EYR00_11420 or lhr:R0052_03275 or bpro:PMF13cell1_05378

63. 5-Amino-1-(5-Phospho-D-Ribosyl)Imidazole:Carbon-Dioxide Ligase (Adp-Forming) (rxn05114_c), EC 6.3.4.18
   ATP + H2CO3 + AIR => 5-phosphoribosyl-5-carboxyaminoimidazole + ADP + Phosphate + 2 H+  (cytosol)
   Genes: lad:LA14_1552

64. 2'-Deoxyinosine-5'-triphosphate pyrophosphohydrolase (rxn02518_c), EC 3.6.1.-, 3.6.1.19
   dITP + H2O => dIMP + PPi + 2 H+  (cytosol)
   Genes: lamy:B1745_01880

65. GTP diphosphohydrolase (diphosphate-forming) (rxn33568_c), EC 3.6.1.19, 3.6.1.8
   H2O + GTP => PPi + 2 H+ + GMP  (cytosol)
   Genes: lamy:B1745_01880

66. Inosine 5'-triphosphate pyrophosphohydrolase (rxn32148_c), EC 3.6.1.-, 3.6.1.19, 3.6.1.8
   H2O + ITP => PPi + 2 H+ + IMP  (cytosol)
   Genes: lamy:B1745_01880

67. 2'-Deoxyadenosine 5'-monophosphate phosphohydrolase (rxn33474_c), EC 3.1.3.5
   H2O + dAMP => Deoxyadenosine + Phosphate  (cytosol)
   Genes: fpla:A4U99_16375 or bana:BARAN1_0251 or paef:R50345_09665 or baci:B1NLA3E_18730 or ibu:IB211_02953c

68. ATP:deoxyadenosine 5'-phosphotransferase (rxn01508_c), EC 2.7.1.76
   ATP + Deoxyadenosine <=> ADP + H+ + dAMP  (cytosol)
   Genes: lae:LBAT_1640 or lde:LDBND_2039

69. Deoxyadenosine Aminohydrolase (rxn32204_c), EC 3.5.4.4
   H2O + H+ + Deoxyadenosine <=> Deoxyinosine + NH3  (cytosol)
   Genes: lamy:B1745_03555

Genes: lam:LA2_07445, lamy:B1745_06415, lfs:HFV01_24045, len:LEP3755_10520, aba:Acid345_2395, bof:FQV39_14950, ter:Tery_3412, lhe:lhv_1526, lac:LBA1432, lai:LAC30SC_07970, lamy:B1745_04915, lamy:B1745_03210, lor:AYI71_01515, lpp:lpp2859, ljo:LJ_0229, caq:IM40_06665, lai:LAC30SC_01530, bvo:Pan97_47360, gea:GARCT_00919, chrz:CO230_01125, aeb:C6I20_02770, tbi:Tbis_2120, saf:SULAZ_1426, scx:AS200_14840, lhr:R0052_11900, ljo:LJ_1838, mel:Metbo_0964, eio:H9L01_08020, fsy:FsymDg_3445, pfi:PFC_04760, cbei:LF65_04590, cpas:Clopa_4340, aar:Acear_1950, bsym:CIT39_26695, rpc:RPC_4017, brk:CWS35_01960, rbc:BN938_2741, bja:bll1475, erm:EYR00_11420, lhr:R0052_03275, bpro:PMF13cell1_05378, fpla:A4U99_16375, bana:BARAN1_0251, baci:B1NLA3E_18730, ibu:IB211_02953c, paef:R50345_09665, lamy:B1745_01120, lamy:B1745_05265, eat:EAT1b_1976, lac:LBA0613, syf:Synpcc7942_2454, lac:LBA1242, lamy:B1745_07640, lai:LAC30SC_05530, tav:G4V39_10830, lamy:B1745_02815, lac:LBA0465, lhr:R0052_03290, lhl:LBHH_0539, rru:Rru_A0650, mfol:DXT68_11950, lae:LBAT_1640, lde:LDBND_2039, lcr:LCRIS_00885, ljo:LJ_0799, lamy:B1745_06840, lamy:B1745_03770, lke:WANG_1311, jpo:G7058_09485, shj:SHELI_v1c08190, lhv:lhe_1873, lhl:LBHH_0534, lai:LAC30SC_08460, lamy:B1745_04035, lad:LA14_1552, tnr:Thena_1233, taci:TDSAC_1210, lac:LBA0957, lamy:B1745_03555, lam:LA2_10360, lamy:B1745_01880